One subsystem of 1080 (emmaatlls/git_repository_emma), a genome-scale metabolic model of an organism or community that the file does not name: 3 reactions and 3 genes.
The model file names no subsystems; reactions are grouped by the subsystem or pathway that their identifiers have in BiGG, VMH, KEGG or MetaCyc, so a group may be only a fragment of its pathway.

- 2-Dehydro-D-gluconate + ATP + 2 H+ -> 6-Phospho-2-dehydro-D-gluconate + ADP in the cytosol. Dehydrogluconokinase (EC 2.7.1.13), encoded by NOCFIE_02326.
- 6-Phospho-2-dehydro-D-gluconate + NADPH <-> 6-Phospho-D-gluconate + 2 H+ + NADP+ in the cytosol. Phosphogluconate 2 dehydrogenase (EC 1.1.1.43), encoded by NOCFIE_02858.
- D-Gluconate [periplasm] + Ubiquinone-8 [cytosol] <-> 2-Dehydro-D-gluconate [periplasm] + Ubiquinol-8 [cytosol]. Gluconate 2 dehydrogenase  periplasm, encoded by NOCFIE_02782.

Genes: NOCFIE_02326, NOCFIE_02782, NOCFIE_02858

Subsystem: Glycolysis